Pseudomonas putida KT2440 merged with RP_model_1_4 (brsynth/rptools): seed:Isoprenoid Biosynthesis/Pyruvate and Glyceraldehyde3P to DimethylallylPP
Organism: Pseudomonas putida KT2440
10 reactions and 10 genes.

- H(+) + pyruvate + D-glyceraldehyde 3-phosphate → CO2 + 1-deoxy-D-xylulose 5-phosphate in the cytoplasm. R1D0E6BA2 (EC 2.2.1.7), encoded by DXS_PSEPK.
- H(+) + NADPH + 1-deoxy-D-xylulose 5-phosphate → 2-C-methyl-D-erythritol 4-phosphate + NADP(+) in the cytoplasm. R44EABFA5 (EC 1.1.1.267), encoded by DXR_PSEPK.
- H(+) + 2-C-methyl-D-erythritol 4-phosphate + CTP → diphosphate + 4-CDP-2-C-methyl-D-erythritol in the cytoplasm. RA5E05149 (EC 2.7.7.60), encoded by ISPD_PSEPK.
- 4-CDP-2-C-methyl-D-erythritol + ATP → H(+) + 4-CDP-2-C-methyl-D-erythritol 2-phosphate + ADP in the cytoplasm. R6DC5ED65 (EC 2.7.1.148), encoded by ISPE_PSEPK.
- 4-CDP-2-C-methyl-D-erythritol 2-phosphate → 2-C-methyl-D-erythritol 2,4-cyclic diphosphate + CMP in the cytoplasm. R870CDBC7 (EC 4.6.1.12), encoded by ISPF_PSEPK.
- CoA + acetoacetyl-CoA → 2 acetyl-CoA in the cytoplasm. R43732CB3_1 (EC 2.3.1.9), encoded by FADA_PSEPK or Q88KS4_PSEPK.
- CoA + acetoacetyl-CoA ⇌ 2 acetyl-CoA in the cytoplasm. R43732CB3_2 (EC 2.3.1.9), encoded by Q88L84_PSEPK.
- H(+) + NADH + (2E)-4-hydroxy-3-methylbut-2-enyl diphosphate → H2O + NAD(+) + isopentenyl diphosphate in the cytoplasm. R5BA06EDB (EC 1.17.1.2), encoded by ISPH_PSEPK.
- (2E)-geranyl diphosphate + isopentenyl diphosphate → diphosphate + (2E,6E)-farnesyl diphosphate in the cytoplasm. R4E5FD3D5 (EC 2.5.1.10), encoded by Q88QG6_PSEPK.
- dimethylallyl diphosphate + isopentenyl diphosphate → (2E)-geranyl diphosphate + diphosphate in the cytoplasm. RBCEFD4FC (EC 2.5.1.1), encoded by Q88QG6_PSEPK.